# Serine Biosynthesis and Metabolism (SMP0644253, PW340159)

Organism: Mitsuokella jalaludinii DSM 13811
Category: Metabolite Pathway / Metabolic
Propagated by homology from SMP0000829

## Summary
Serine biosynthesis is a major metabolic pathway in E. coli. Its end product, serine, is not only used in protein synthesis, but also as a precursor for the biosynthesis of glycine, cysteine, tryptophan, and phospholipids. In addition, it directly or indirectly serves as a source of one-carbon units for the biosynthesis of various compounds. The biosynthesis of serine starts with 3-phosphoglyceric acid being metabolized by a NAD driven D-3-phosphoglycerate dehydrogenase / α-ketoglutarate reductase resulting in the release of a NADH, a hydrogen ion and a phosphohydroxypyruvic acid. The latter compound then interacts with an L-glutamic acid through a 3-phosphoserine aminotransferase / phosphohydroxythreonine aminotransferase resulting in oxoglutaric acid and DL-D-phosphoserine. The DL-D-phosphoserine can also be imported into the cytoplasm through a phosphonate ABC transporter. The DL-D-phosphoserine is dephosphorylated by interacting with a water molecule through a phosphoserine phosphatase resulting in the release of a phosphate and an L-serine L-serine is then metabolized by being dehydrated through either a L-serine dehydratase 2 or a L-serine dehydratase 1 resulting in the release of a water molecule, a hydrogen ion and a 2-aminoacrylic acid. The latter compound is an isomer of a 2-iminopropanoate which reacts spontaneously with a water molecule and a hydrogen ion resulting in the release of Ammonium and pyruvic acid. Pyruvic acid then interacts with a coenzyme A through a NAD driven pyruvate dehydrogenase complex resulting in the release of a NADH, a carbon dioxide and an acetyl-CoA.